Bordetella_SEED_model (cristalzucsd/Achromobacter_xylosoxidans): Phenylalanine, tyrosine and tryptophan biosynthesis
Organism: Achromobacter
19 reactions and 28 genes.
The model file names no subsystems; reactions are grouped by the subsystem or pathway that their identifiers have in BiGG, VMH, KEGG or MetaCyc, so a group may be only a fragment of its pathway.

- ATP + Shikimate <=> ADP + H+ + 3-phosphoshikimate in the cytosol_0. ATP:shikimate 3-phosphotransferase (EC 2.7.1.71), encoded by fig|222.273.peg.5967.
- Phosphoenolpyruvate + 3-phosphoshikimate => 5-O--1-Carboxyvinyl-3-phosphoshikimate + Phosphate in the cytosol_0. Phosphoenolpyruvate 3 phosphoshikimate 5 O 1 carboxyvinyl transferase (EC 2.5.1.19), encoded by unknown gene.
- 5-O--1-Carboxyvinyl-3-phosphoshikimate => Phosphate + Chorismate in the cytosol_0. 5 O 1 Carboxyvinyl 3 phosphoshikimate phosphate lyase chorismate forming (EC 4.2.3.5), encoded by fig|222.273.peg.2143.
- L-Glutamine + Chorismate => Pyruvate + L-Glutamate + H+ + Anthranilate in the cytosol_0. Chorismate pyruvate-lyase (amino-accepting) (EC 4.1.3.27), encoded by ((fig|222.273.peg.400 or fig|222.273.peg.401 or fig|222.273.peg.402) and fig|222.273.peg.399) or (fig|222.273.peg.1478 or fig|222.273.peg.1479).
- Anthranilate + PRPP => PPi + H+ + N-5-phosphoribosyl-anthranilate in the cytosol_0. N 5 Phospho D ribosylanthranilate pyrophosphate phosphoribosyl transferase (EC 2.4.2.18), encoded by fig|222.273.peg.398.
- N-5-phosphoribosyl-anthranilate <=> 1-(2-carboxyphenylamino)-1-deoxyribulose 5-phosphate in the cytosol_0. N-(5-Phospho-beta-D-ribosyl)anthranilate ketol-isomerase (EC 5.3.1.24), encoded by fig|222.273.peg.2165 or fig|222.273.peg.2164.
- H+ + 1-(2-carboxyphenylamino)-1-deoxyribulose 5-phosphate => H2O + CO2 + Indoleglycerol phosphate in the cytosol_0. 1 2 Carboxyphenylamino 1 deoxy D ribulose 5 phosphate carboxy lyasecyclizing (EC 4.1.1.48), encoded by fig|222.273.peg.397.
- Indoleglycerol phosphate <=> Glyceraldehyde3-phosphate + indol in the cytosol_0. 1S 2R 1 C indol 3 ylglycerol 3 phosphate D glyceraldehyde 3 phosphate lyase (EC 4.1.2.8, 4.2.1.20), encoded by ((fig|222.273.peg.1383 or fig|222.273.peg.3798) and (fig|222.273.peg.3799 or fig|222.273.peg.1382)) or fig|222.273.peg.5976.
- L-Serine + indol => H2O + L-Tryptophan in the cytosol_0. L serine hydro lyase adding indole L tryptophan forming (EC 4.2.1.122, 4.2.1.20), encoded by ((fig|222.273.peg.1383 or fig|222.273.peg.3798) and (fig|222.273.peg.1382 or fig|222.273.peg.3799)) or fig|222.273.peg.5976.
- NH3 + Chorismate => H2O + Pyruvate + H+ + Anthranilate in the cytosol_0. chorismate pyruvate lyase amino accepting anthranilate forming (EC 4.1.3.27), encoded by ((fig|222.273.peg.400 or fig|222.273.peg.401 or fig|222.273.peg.402) and fig|222.273.peg.399) or (fig|222.273.peg.1478 or fig|222.273.peg.1479).
- Chorismate => Prephenate in the cytosol_0. Chorismate pyruvatemutase (EC 5.4.99.5), encoded by unknown gene.
- NAD + Prephenate => NADH + CO2 + p-hydroxyphenylpyruvate in the cytosol_0. Prephenate:NAD+ oxidoreductase(decarboxylating) (EC 1.3.1.12), encoded by fig|222.273.peg.1561.
- NADP + Prephenate => NADPH + CO2 + p-hydroxyphenylpyruvate in the cytosol_0. Prephenate:NADP+ oxidoreductase(decarboxylating) (EC 1.3.1.13), encoded by fig|222.273.peg.1561.
- H+ + Prephenate => H2O + CO2 + Phenylpyruvate in the cytosol_0. prephenate hydro lyase decarboxylating phenylpyruvate forming (EC 4.2.1.51, 4.2.1.91), encoded by fig|222.273.peg.3713 or fig|222.273.peg.1559.
- Oxaloacetate + Pretyrosine <=> L-Aspartate + Prephenate in the cytosol_0. L arogenate 2 oxoglutarate aminotransferase (EC 2.6.1.57, 2.6.1.78), encoded by fig|222.273.peg.1560.
- NADP + Shikimate <=> NADPH + H+ + 3-Dehydroshikimate in the cytosol_0. Shikimate NADP plus 3 oxidoreductase (EC 1.1.1.25, 1.1.1.282), encoded by fig|222.273.peg.4278 or fig|222.273.peg.652 or fig|222.273.peg.5577.
- H2O + Phosphoenolpyruvate + D-Erythrose4-phosphate => Phosphate + DAHP in the cytosol_0. Phosphoenolpyruvate D erythrose 4 phosphate C 1 carboxyvinyltransferase phosphate hydrolysing 2 carboxy 2 oxoethyl forming (EC 2.5.1.54, 4.1.2.15), encoded by (fig|222.273.peg.1744 or fig|222.273.peg.3109) and unknown genes.
- DAHP => Phosphate + 5-Dehydroquinate in the cytosol_0. 2 Dehydro 3 deoxy D arabino heptonate 7 phosphate phosphate lyase cyclyzing (EC 4.2.3.4), encoded by fig|222.273.peg.5966.
- 5-Dehydroquinate => H2O + 3-Dehydroshikimate in the cytosol_0. 3-Dehydroquinate hydro-lyase (EC 4.2.1.10), encoded by fig|222.273.peg.665.

Genes: fig|222.273.peg.1383, fig|222.273.peg.3798, fig|222.273.peg.3799, fig|222.273.peg.1382, fig|222.273.peg.5976, fig|222.273.peg.5967, fig|222.273.peg.1561, fig|222.273.peg.5966, fig|222.273.peg.400, fig|222.273.peg.401, fig|222.273.peg.402, fig|222.273.peg.399, fig|222.273.peg.1478, fig|222.273.peg.1479, fig|222.273.peg.4278, fig|222.273.peg.652, fig|222.273.peg.5577, fig|222.273.peg.3713, fig|222.273.peg.1559, fig|222.273.peg.2143, fig|222.273.peg.1560, fig|222.273.peg.2165, fig|222.273.peg.2164, fig|222.273.peg.398, fig|222.273.peg.665, fig|222.273.peg.1744, fig|222.273.peg.3109, fig|222.273.peg.397